A KEGG organism pathway
Organism: Trypanosoma brucei gambiense (Eukaryotes > Protists > Euglenozoa > Kinetoplasts)
Genes are placed on KEGG's reference pathway by orthology. The organism may not use every step.

## Genes
  TbgDal_XI2330: proteasome regulatory non-ATP-ase subunit 3,putative [K03033]
  TbgDal_VIII5740: proteasome 26S non-ATPase subunit 9, putative [K06693]
  TbgDal_X1830: 19S proteasome regulatory subunit [K03035]
  TbgDal_II990: proteasome regulatory non-ATPase subunit 6 [K03036]
  TbgDal_XI17960: proteasome regulatory non-ATP-ase subunit 7,putative [K03037]
  TbgDal_X17670: 26S proteasome regulatory subunit, putative [K03038]
  TbgDal_X19250: 19S proteasome regulatory subunit, putative [K03039]
  TbgDal_X3730: 19S proteasome regulatory subunit,Metallo-peptidase, Clan MP, Family M67, putative [K03030]
  TbgDal_X3790: 19S proteasome regulatory subunit,Metallo-peptidase, Clan MP, Family M67 [K03030]
  TbgDal_XI16170: proteasome regulatory non-ATP-ase subunit,putative [K03031]
  TbgDal_VIII150: proteasome regulatory non-ATP-ase subunit 10,putative [K03029]
  TbgDal_III6220: 26S proteasome regulatory non-ATPase subunit [K03028]
  TbgDal_XI10320: proteasome regulatory non-ATP-ase subunit 2,putative [K03032]
  TbgDal_IX9260: hypothetical protein, conserved [K06691]
  TbgDal_VII2790: proteasome regulatory ATPase subunit 1 [K03061]
  TbgDal_XI4280: proteasome regulatory ATPase subunit 2, putative [K03062]
  TbgDal_X11910: 19S proteasome regulatory subunit [K03066]
  TbgDal_X4380: Tbgamb.27571 protease regulatory ATPase subunit,putative [K03064]
  TbgDal_VII2860: proteasome regulatory ATPase subunit 5 [K03065]
  TbgDal_VI790: proteasome regulatory ATPase subunit 3, putative [K03063]
  TbgDal_IX5530: 20S proteasome subunit alpha-6, putative [K02730; EC 3.4.25.1]
  TbgDal_X200: proteasome alpha 2 subunit, putative [K02726; EC 3.4.25.1]
  TbgDal_VII4990: proteasome alpha 3 subunit, putative [K02728; EC 3.4.25.1]
  TbgDal_XI7950: proteasome alpha 7 subunit, putative [K02731; EC 3.4.25.1]
  TbgDal_X140: 20S proteasome subunit alpha 5 [K02729; EC 3.4.25.1]
  TbgDal_X7380: 20S proteasome subunit alpha-6, putative [K02725; EC 3.4.25.1]
  TbgDal_III400: proteasome alpha 7 subunit [K02727; EC 3.4.25.1]
  TbgDal_VI970: proteasome beta-1 subunit, putative [K02738; EC 3.4.25.1]
  TbgDal_IX6750: 20S proteasome subunit [K02739; EC 3.4.25.1]
  TbgDal_XI8310: proteasome beta 3 subunit, putative [K02735; EC 3.4.25.1]
  TbgDal_X5730: 20S proteasome subunit [K02734; EC 3.4.25.1]
  TbgDal_X7450: proteasome beta 5 subunit, putative [K02737; EC 3.4.25.1]
  TbgDal_VII5470: 20S proteasome beta 6 subunit, putative [K02732; EC 3.4.25.1]
  TbgDal_IV170: proteasome beta 7 subunit, putative [K02736; EC 3.4.25.1]

Name of this pathway: Proteasome - Trypanosoma brucei gambiense
KEGG pathway tbg03050
Class: Genetic Information Processing > Folding, sorting and degradation

The proteasome is a protein-destroying apparatus involved in many essential cellular functions, such as regulation of cell cycle, cell differentiation, signal transduction pathways, antigen processing for appropriate immune responses, stress signaling, inflammatory responses, and apoptosis. It is capable of degrading a variety of cellular proteins in a rapid and timely fashion and most substrate proteins are modified by ubiquitin before their degradation by the proteasome. The proteasome is a large protein complex consisting of a proteolytic core called the 20S particle and ancillary factors that regulate its activity in various ways. The most common form is the 26S proteasome containing one 20S core particle and two 19S regulatory particles that enable the proteasome to degrade ubiquitinated proteins by an ATP-dependent mechanism. Another form is the immunoproteasome containing two 11S regulatory particles, PA28 alpha and PA28 beta, which are induced by interferon gamma under the conditions of intensified immune response. Other regulatory particles include PA28 gamma and PA200. Although PA28 gamma also belongs to a family of activators of the 20S proteasome, it is localized within the nucleus and forms a homoheptamer. PA28 gamma has been implicated in the regulation of cell cycle progression and apoptosis. PA200 has been identified as a large nuclear protein that stimulates proteasomal hydrolysis of peptides.

## Related pathways
  Ubiquitin mediated proteolysis
